Histidine Metabolism in Escherichia coli str. K-12 substr. MG1655
Subsystem of iteration3_140423_iDMisotopomer_Toya2010comparison_PGI (dmccloskey/SBaaS), a genome-scale metabolic model of Escherichia coli str. K-12 substr. MG1655. It holds 3 reactions and 1 gene.

- ATP + alpha-D-Ribose 5-phosphate → H+ + 5-Phospho-alpha-D-ribose 1-diphosphate + AMP in the cytoplasm. phosphoribosylpyrophosphate synthetase (EC 2.7.6.1), encoded by prs [b1207].
- H+ + 5-Phospho-alpha-D-ribose 1-diphosphate + AMP → ATP + alpha-D-Ribose 5-phosphate in the cytoplasm. PRPPS_reverse, encoded by prs [b1207].
- 3 H2O + 5-Phospho-alpha-D-ribose 1-diphosphate + 2 Nicotinamide adenine dinucleotide + ATP + L-Glutamine → 2 Nicotinamide adenine dinucleotide - reduced + L-Histidine + Phosphate + 2-Oxoglutarate + 5 H+ + 2 Diphosphate + 5-Amino-1-(5-Phospho-D-ribosyl)imidazole-4-carboxamide in the cytoplasm. prpp_to_his-L, no gene assigned.